reduced_model (LewisLabUCSD/iCHO3K): TRANSPORT, EXTRACELLULAR (part 2 of 2)
Organism: an organism or community that the file does not name
255 reactions and 160 genes.

reaction | equation | compartment | EC | gene rule | PMID
r1658: Amino Acid-Polyamine-Organocation (APC) TCDB:2.A.3.8.1 | L-homoserine [cytosol] + L-valine [extracellular space] ⇌ L-homoserine [extracellular space] + L-valine [cytosol] | several | - | 100768667 and 100689315 | -
r1660: Amino Acid-Polyamine-Organocation (APC) TCDB:2.A.3.8.1 | L-threonine [extracellular space] + L-homoserine [cytosol] ⇌ L-threonine [cytosol] + L-homoserine [extracellular space] | several | - | 100768667 and 100689315 | -
r1650: Amino Acid-Polyamine-Organocation (APC) TCDB:2.A.3.8.1 | L-threonine [cytosol] + L-proline [extracellular space] ⇌ L-proline [cytosol] + L-threonine [extracellular space] | several | - | 100768667 and 100689315 | -
GLUPROASCT1: glutamate intake by system ASCT-1 transporter | L-proline [cytosol] + Sodium (1+) [extracellular space] + L-glutamate(1-) [extracellular space] → L-glutamate(1-) [cytosol] + Sodium (1+) [cytosol] + L-proline [extracellular space] | several | - | 100689351 | -
GLUVESSEC: L-glutamate secretion via secretory vesicle (ATP driven) | H2O [cytosol] + ATP(4-) [cytosol] + L-glutamate(1-) [cytosol] → H+ [cytosol] + ADP(3-) [cytosol] + phosphate [cytosol] + L-glutamate(1-) [extracellular space] | several | 3.6.3.21 | (100773912) or (100756172) or (100763319) | -
GLUt6: Glutamate transport via Na, H symport and K antiport | H+ [extracellular space] + 3 Sodium (1+) [extracellular space] + potassium [cytosol] + L-glutamate(1-) [extracellular space] → H+ [cytosol] + L-glutamate(1-) [cytosol] + 3 Sodium (1+) [cytosol] + potassium [extracellular space] | several | - | (100760895) or (100752285) or (100689464) or (100770833) or (100767052) | -
PROt2r: L-proline reversible transport via proton symport | H+ [extracellular space] + L-proline [extracellular space] ⇌ L-proline [cytosol] + H+ [cytosol] | several | - | (100765800) or (100766093) | -
r1642: Amino Acid-Polyamine-Organocation (APC) TCDB:2.A.3.8.1 | L-proline [cytosol] + L-leucine [extracellular space] ⇌ L-proline [extracellular space] + L-leucine [cytosol] | several | - | 100768667 and 100689315 | -
LEUtec: L-leucine transport via diffusion (extracellular to cytosol) | L-leucine [extracellular space] ⇌ L-leucine [cytosol] | several | - | (100757617) or (100767730) | -
VALLAT1tc: transport of L-Valine by LAT1 in association with 4F2hc, across the apical surface of the memebranes and Amino Acid-Polyamine-Organocation (APC) TCDB:2.A.3.8.1 | L-leucine [cytosol] + L-valine [extracellular space] ⇌ L-leucine [extracellular space] + L-valine [cytosol] | several | - | 100768667 and 100689315 | -
LEUt4: L-leucine transport in via sodium symport | Sodium (1+) [extracellular space] + L-leucine [extracellular space] → Sodium (1+) [cytosol] + L-leucine [cytosol] | several | - | (100751194) or (100758864) or (100769158) or (100762871) or (100762288) | -
METLEUex: Methionine/Leucine exchange (Met in) | L-leucine [cytosol] + L-methionine [extracellular space] → L-methionine [cytosol] + L-leucine [extracellular space] | several | - | 100689315 and 100768667 | -
r1649: Amino Acid-Polyamine-Organocation (APC) TCDB:2.A.3.8.1 | L-proline [extracellular space] + L-valine [cytosol] ⇌ L-proline [cytosol] + L-valine [extracellular space] | several | - | 100768667 and 100689315 | -
r1657: Amino Acid-Polyamine-Organocation (APC) TCDB:2.A.3.8.1 | L-threonine [cytosol] + L-valine [extracellular space] ⇌ L-threonine [extracellular space] + L-valine [cytosol] | several | - | 100768667 and 100689315 | -
r1979: Y+LAT2 Utilized transport | Sodium (1+) [extracellular space] + L-threonine [extracellular space] + Ornithine [cytosol] → Sodium (1+) [cytosol] + L-threonine [cytosol] + Ornithine [extracellular space] | several | - | 100760403 and 100689315 | -
ORNt: ornithine transport via diffusion | Ornithine [extracellular space] ⇌ Ornithine [cytosol] | several | - | (100689176) or (100772617) or (100771829) | -
SERTHRNaEx: L-serine/L-threonine Na-dependent exchange (Ser-L in) | Sodium (1+) [extracellular space] + L-serine [extracellular space] + L-threonine [cytosol] → Sodium (1+) [cytosol] + L-serine [cytosol] + L-threonine [extracellular space] | several | - | (100689351) or (100763902) | -
THRSERNaEx: L-serine/L-threonine Na-dependent exchange (Thr-L in) | Sodium (1+) [extracellular space] + L-serine [cytosol] + L-threonine [extracellular space] → Sodium (1+) [cytosol] + L-serine [extracellular space] + L-threonine [cytosol] | several | - | (100689351) or (100763902) | -
SERt4: L-serine via sodium symport | Sodium (1+) [extracellular space] + L-serine [extracellular space] → Sodium (1+) [cytosol] + L-serine [cytosol] | several | - | (100769511) or (100689188) or (100769795) or (100751194) or (100758864) or (100769158) or (100762871) or (100762288) | -
THRASNNaEx: L-threonine/L-asparagine Na-dependent exchange (Thr-L in) | Sodium (1+) [extracellular space] + L-asparagine [cytosol] + L-threonine [extracellular space] → Sodium (1+) [cytosol] + L-asparagine [extracellular space] + L-threonine [cytosol] | several | - | 100763902 | -
THRt4: L-threonine via sodium symport | Sodium (1+) [extracellular space] + L-threonine [extracellular space] → Sodium (1+) [cytosol] + L-threonine [cytosol] | several | - | (100769511) or (100689188) or (100769795) or (100751194) or (100758864) or (100769158) or (100762871) or (100762288) | -
VALtec: L-valine transport via diffusion (extracellular to cytosol) | L-valine [extracellular space] ⇌ L-valine [cytosol] | several | - | (100757617) or (100767730) | -
VALt4: L-valine transport in via sodium symport | Sodium (1+) [extracellular space] + L-valine [extracellular space] → Sodium (1+) [cytosol] + L-valine [cytosol] | several | - | (100751194) or (100758864) or (100769158) or (100762871) or (100762288) | -
PROt4: Na+/Proline-L symporter | Sodium (1+) [extracellular space] + L-proline [extracellular space] → L-proline [cytosol] + Sodium (1+) [cytosol] | several | - | (100769795) or (100769511) or (100689188) | -
GSNt4: guanosine transport in via sodium symport | Sodium (1+) [extracellular space] + Guanosine [extracellular space] → Sodium (1+) [cytosol] + Guanosine [cytosol] | several | - | (100758335) or (100774101) | -
GSNt: guanosine facilated transport in cytosol | Guanosine [extracellular space] ⇌ Guanosine [cytosol] | several | - | (100761966) or (100754792) | -
HISt4: L-histidine transport in via sodium symport | Sodium (1+) [extracellular space] + L-histidine [extracellular space] → Sodium (1+) [cytosol] + L-histidine [cytosol] | several | - | (100769511) or (100689188) or (100769795) or (100751194) or (100758864) or (100769158) or (100762871) or (100762288) | -
METt4: L-methionine transport in via sodium symport | Sodium (1+) [extracellular space] + L-methionine [extracellular space] → L-methionine [cytosol] + Sodium (1+) [cytosol] | several | - | (100769511) or (100689188) or (100769795) or (100751194) or (100758864) or (100769158) or (100762871) or (100762288) | -
PHEt4: L-phenylalanine transport in via sodium symport | Sodium (1+) [extracellular space] + L-phenylalanine [extracellular space] → L-phenylalanine [cytosol] + Sodium (1+) [cytosol] | several | - | (100751194) or (100758864) or (100769158) or (100762871) or (100762288) | -
PNTOt1: Pantothenate sodium symporter  II | 2 Sodium (1+) [extracellular space] + (R)-Pantothenate [extracellular space] → 2 Sodium (1+) [cytosol] + (R)-Pantothenate [cytosol] | several | - | 100765026 | -
PNTOt5: Pantothenate sodium symporter II | H2O [cytosol] + ATP(4-) [cytosol] + 2 Sodium (1+) [extracellular space] + (R)-Pantothenate [extracellular space] → H+ [cytosol] + ADP(3-) [cytosol] + phosphate [cytosol] + 2 Sodium (1+) [cytosol] + (R)-Pantothenate [cytosol] | several | - | 100765026 | -
THMDt4: thymidine transport in via sodium symport | Sodium (1+) [extracellular space] + Thymidine [extracellular space] → Sodium (1+) [cytosol] + Thymidine [cytosol] | several | - | (100751684) or (100774101) | -
THYMDt1: thymd transport | Thymidine [extracellular space] ⇌ Thymidine [cytosol] | several | - | (100761966) or (100754792) | -
TRPt4: L-tryptophan transport in via sodium symport | Sodium (1+) [extracellular space] + L-tryptophan [extracellular space] → Sodium (1+) [cytosol] + L-tryptophan [cytosol] | several | - | (100751194) or (100758864) or (100769158) or (100762871) or (100762288) | -
TYRt4: L-tyrosine transport in via sodium symport | Sodium (1+) [extracellular space] + L-tyrosine [extracellular space] → Sodium (1+) [cytosol] + L-tyrosine [cytosol] | several | - | (100751194) or (100758864) or (100769158) or (100762871) or (100762288) | -
URIt4: uridine transport in via sodium symport | Sodium (1+) [extracellular space] + Uridine [extracellular space] → Sodium (1+) [cytosol] + Uridine [cytosol] | several | - | (100751684) or (100774101) | -
URIt: uridine facilated transport in cytosol | Uridine [extracellular space] ⇌ Uridine [cytosol] | several | - | (100761966) or (100754792) | -
r0881: Active transport | Sodium (1+) [extracellular space] + acetate [extracellular space] → Sodium (1+) [cytosol] + acetate [cytosol] | several | - | - | -
ACt2r: acetate reversible transport via proton symport | H+ [extracellular space] + acetate [extracellular space] ⇌ H+ [cytosol] + acetate [cytosol] | several | - | (100775004) or (100768407) or (100756769) or (100772122) | -
r2449: Concentrative Nucleoside Transporter (CNT) TCDB:2.A.41.2.4 | Sodium (1+) [extracellular space] + Deoxyinosine [extracellular space] → Sodium (1+) [cytosol] + Deoxyinosine [cytosol] | several | - | - | -
PROSTGE1t3: prostaglandine E1 transport (ATP-dependent) | H2O [cytosol] + ATP(4-) [cytosol] + prostaglandin E1(1-) [cytosol] → H+ [cytosol] + ADP(3-) [cytosol] + phosphate [cytosol] + prostaglandin E1(1-) [extracellular space] | several | - | 100766754 | -
ACACt2: acetoacetate transport via proton symport | H+ [extracellular space] + acetoacetate [extracellular space] ⇌ H+ [cytosol] + acetoacetate [cytosol] | several | - | (100775004) or (100768407) or (100756769) or (100772122) | -
ADEt: adenine reversible transport, cytosol | adenine [extracellular space] ⇌ adenine [cytosol] | several | - | (100761966) or (100754792) | -
ARGt5r: L-arginine transport via diffusion | L-argininium(1+) [extracellular space] ⇌ L-argininium(1+) [cytosol] | several | - | (100689176) or (100772617) or (100771829) | -
BILDGLCURte: bilirubin beta-diglucuronide transport MDR | H2O [cytosol] + ATP(4-) [cytosol] + bis(beta-glucosyluronate)bilirubin [cytosol] → H+ [cytosol] + ADP(3-) [cytosol] + phosphate [cytosol] + bis(beta-glucosyluronate)bilirubin [extracellular space] | several | - | (100689220) or (100689208) | -
CHOLESTle: hydrolysis of cholesterol ester by cholesterol esterase | cholesterol ester + H2O → H+ + cholesterol + R total | extracellular space | 3.1.1.13 | 100759060 | -
RTOTALt: RTOTAL transport | R total [extracellular space] ⇌ R total [cytosol] | several | - | - | -
CO2t: CO2 transporter via diffusion | CO2 [extracellular space] ⇌ CO2 [cytosol] | several | - | (100773231) or (spontaneous) | -
D_LACt2: D-lactate transport via proton symport | H+ [extracellular space] + (R)-lactate [extracellular space] ⇌ H+ [cytosol] + (R)-lactate [cytosol] | several | - | (100768407) or (100775004) or (100756769) or (100772122) | -
FE2DMT1: uptake of food iron by DMT1 transporter | H+ [extracellular space] + Fe2+ [extracellular space] → H+ [cytosol] + Fe2+ [cytosol] | several | - | 100764508 | -
GALt1r: galactose transport (uniport) | D-Galactose [extracellular space] ⇌ D-Galactose [cytosol] | several | - | (100753506) or (100750908) or (100770570) or (100761956) or (100774864) | -
GLCt1r: glucose transport (uniport) | D-glucose [extracellular space] ⇌ D-glucose [cytosol] | several | - | (100753506) or (100750908) or (100770570) or (100766656) or (100769228) or (100773299) or (100761956) or (100752981) or (100774864) or (100769616) | -
GUAt: Guanine transport | guanine [extracellular space] ⇌ guanine [cytosol] | several | - | (100761966) or (100754792) | -
H2Ot: H2O transport via diffusion | H2O [extracellular space] ⇌ H2O [cytosol] | several | - | (100767281) or (100765026) or (100752599) or (100770342) or (100751558) or (100768567) or (100772598) or (100773231) or (100760137) or (100758981) or (100762692) or (100773918) or (100773344) or (100750886) | -
HDCEAtr: fatty acid transport via diffusion | Hexadecenoate (n-C16:1) [extracellular space] ⇌ Hexadecenoate (n-C16:1) [cytosol] | several | - | (100774950) or (100774029) | -
L_LACt2r: L-lactate reversible transport via proton symport | H+ [extracellular space] + (S)-lactate [extracellular space] ⇌ H+ [cytosol] + (S)-lactate [cytosol] | several | - | (100768407) or (100775004) or (100756769) or (100772122) or (100757367) | -
LYSt5r: L-lysine transport via diffusion | L-lysinium(1+) [extracellular space] ⇌ L-lysinium(1+) [cytosol] | several | - | (100689176) or (100772617) or (100771829) | -
PEFLIP: phosphatidylethanolamine flippase | H2O [cytosol] + ATP(4-) [cytosol] + phosphatidylethanolamine [extracellular space] → H+ [cytosol] + ADP(3-) [cytosol] + phosphate [cytosol] + phosphatidylethanolamine [cytosol] | several | - | ((100763581) and (100756251)) or ((100763292) and (100756251)) or ((100756975) and (100756251)) or ((100763292) and (100751875)) or ((100756975) and (100751875)) | -
PEt: phosphatidylethanolamine transport | phosphatidylethanolamine [extracellular space] ⇌ phosphatidylethanolamine [cytosol] | several | - | - | -
PHEMEt: heme transport | Protoheme [extracellular space] ⇌ Protoheme [cytosol] | several | - | (100757832) or (100766724) | -
PSFLIP: phosphatidylserine flippase | H2O [cytosol] + ATP(4-) [cytosol] + phosphatidylserine [extracellular space] → H+ [cytosol] + ADP(3-) [cytosol] + phosphate [cytosol] + phosphatidylserine [cytosol] | several | - | ((100763581) and (100756251)) or ((100763292) and (100756251)) or ((100756975) and (100756251)) or ((100763292) and (100751875)) or ((100756975) and (100751875)) or ((100756336) and (100756251)) or ((100756336) and (100751875)) | -
PSt3: phosphatidylserine transport | phosphatidylserine [extracellular space] ⇌ phosphatidylserine [cytosol] | several | - | - | -
PYRt2r: pyruvate reversible transport via proton symport | H+ [extracellular space] + pyruvate [extracellular space] ⇌ H+ [cytosol] + pyruvate [cytosol] | several | - | (100768407) or (100775004) | -
r2098: Major Facilitator(MFS) TCDB:2.A.1.13.1 | butyrate [cytosol] + pyruvate [extracellular space] ⇌ butyrate [extracellular space] + pyruvate [cytosol] | several | - | - | -
BUTt2r: Butyrate transport via proton symport, reversible | H+ [extracellular space] + butyrate [extracellular space] ⇌ H+ [cytosol] + butyrate [cytosol] | several | - | 100775004 | -
SO4OXAtex2: sulfate transport via oxalate countertransport (2:1) | oxalate(2-) [cytosol] + 2 sulfate [extracellular space] → oxalate(2-) [extracellular space] + 2 sulfate [cytosol] | several | - | (100760402) or (103159861) or (100762932) | -
THYMt: thymine reversible transport via facilated diffusion | Thymine [extracellular space] ⇌ Thymine [cytosol] | several | - | (100761966) or (100754792) | -
TTDCAtr: fatty acid transport | tetradecanoate (n-C14:0) [extracellular space] ⇌ tetradecanoate (n-C14:0) [cytosol] | several | - | (100774950) or (100774029) | -
URAt: uracil transport via facilated diffusion | Uracil [extracellular space] ⇌ Uracil [cytosol] | several | - | (100761966) or (100754792) | -
UREAt: Urea transport via facilitate diffusion | Urea [extracellular space] ⇌ Urea [cytosol] | several | - | (100773795) or (100774089) or (100753604) or (100767281) or (100762692) or (100772598) or (100751558) or (100760137) or (100758981) | -
UREAt5: urea, water cotransport | H2O [extracellular space] + Urea [extracellular space] ⇌ H2O [cytosol] + Urea [cytosol] | several | - | 100767281 | -
XYLt: D-xylose reversible transport | aldehydo-D-xylose [extracellular space] ⇌ aldehydo-D-xylose [cytosol] | several | - | 100770570 | -
5MTHFt: 5-Methyltetrahydrofolate transport via receptor binding and protolysis | 5-Methyltetrahydrofolate [extracellular space] ⇌ 5-Methyltetrahydrofolate [cytosol] | several | - | 100689330 | -
5MTHFt2: 5-methyltetrahydrofolate transport via anion exchange | hydroxide ion [cytosol] + 5-Methyltetrahydrofolate [extracellular space] ⇌ hydroxide ion [extracellular space] + 5-Methyltetrahydrofolate [cytosol] | several | - | 100689407 | -
FOLt2: folate transport via anion exchange | hydroxide ion [cytosol] + Folate [extracellular space] ⇌ hydroxide ion [extracellular space] + Folate [cytosol] | several | - | 100689407 | -
THFt2: tetrahydrofolate transport via anion exchange | hydroxide ion [cytosol] + 5,6,7,8-Tetrahydrofolate [extracellular space] ⇌ hydroxide ion [extracellular space] + 5,6,7,8-Tetrahydrofolate [cytosol] | several | - | 100689407 | -
ACCOAgt: acetyl-coa transport | Acetyl-CoA [cytosol] ⇌ Acetyl-CoA [Golgi apparatus] | several | - | 100756415 | -
ACETONEt2: acetone transport via proton symport | H+ [extracellular space] + Acetone [extracellular space] ⇌ H+ [cytosol] + Acetone [cytosol] | several | - | (100775004) or (100772122) or (100768407) | -
CAMPt: cAMP transport (ATP-dependent) | H2O [cytosol] + ATP(4-) [cytosol] + 3',5'-cyclic AMP(1-) [cytosol] → H+ [cytosol] + ADP(3-) [cytosol] + phosphate [cytosol] + 3',5'-cyclic AMP(1-) [extracellular space] | several | - | (100766754) or (100774121) | -
CGMPt: cGMP transport (ATP-dependent) | H2O [cytosol] + ATP(4-) [cytosol] + 3',5'-cyclic GMP(1-) [cytosol] → H+ [cytosol] + ADP(3-) [cytosol] + phosphate [cytosol] + 3',5'-cyclic GMP(1-) [extracellular space] | several | - | (100766754) or (100774121) | -
CHOLATEt3: ABC bile acid transporter | H2O [cytosol] + ATP(4-) [cytosol] + Cholate [cytosol] → H+ [cytosol] + ADP(3-) [cytosol] + phosphate [cytosol] + Cholate [extracellular space] | several | - | (100767558) or (100762480) | -
CHSTEROLt: cholesterol efflux (ATP depedent) | H2O [cytosol] + ATP(4-) [cytosol] + cholesterol [cytosol] → H+ [cytosol] + ADP(3-) [cytosol] + phosphate [cytosol] + cholesterol [extracellular space] | several | - | 100761226 | -
DHAAt1r: dehydroascorbate transport (uniport) | dehydroascorbic acid [extracellular space] ⇌ dehydroascorbic acid [cytosol] | several | - | (100770570) or (100766656) or (100753506) | -
INSt: Inosine transport (diffusion) | Inosine [extracellular space] ⇌ Inosine [cytosol] | several | - | (100761966) or (100754792) | -
MANt1r: mannose transport (uniport) | D-Mannose [extracellular space] ⇌ D-Mannose [cytosol] | several | - | (100753506) or (100750908) or (100770570) | -
PCt: phosphatidylcholine transporter | H2O [cytosol] + ATP(4-) [cytosol] + Phosphatidylcholine [cytosol] → H+ [cytosol] + ADP(3-) [cytosol] + phosphate [cytosol] + Phosphatidylcholine [extracellular space] | several | - | 100682535 | -
ADRNLPVESSEC: Adrenaline secretion via secretory vesicle (ATP driven) | 2 H2O [cytosol] + 2 ATP(4-) [cytosol] + 3 Adrenaline [cytosol] → 2 H+ [cytosol] + 2 ADP(3-) [cytosol] + 2 phosphate [cytosol] + 3 Adrenaline [extracellular space] | several | - | (100755842) or (100774860) | -
34DHOXPEGt: 3,4-Dihydroxyphenylethyleneglycol transport (diffusion) | 3,4-Dihydroxyphenylethyleneglycol [cytosol] ⇌ 3,4-Dihydroxyphenylethyleneglycol [extracellular space] | several | - | - | -
34HPPte: Transport of 3-(4-hydroxyphenyl)pyruvate | 3-(4-hydroxyphenyl)pyruvate [extracellular space] ⇌ 3-(4-hydroxyphenyl)pyruvate [cytosol] | several | - | - | -
3MLDAt: 3MLDA extracellular transport via diffusion | 3-Methylimidazoleacetic acid [cytosol] ⇌ 3-Methylimidazoleacetic acid [extracellular space] | several | - | - | -
ACGALFUCGALACGALFUC12GAL14ACGLCGALGLUSIDEte: blood group intracellular transport | Type IIIA glycolipid [extracellular space] ⇌ Type IIIA glycolipid [cytosol] | several | - | - | -
ACGALFUCGALACGALFUCGALACGLCGAL14ACGLCGALGLUSIDEte: blood group intracellular transport | Type IIIAb [extracellular space] ⇌ Type IIIAb [cytosol] | several | - | - | -
ACNACNGAL14ACGLCGALGLUSIDEte: blood group intracellular transport | 3',8'-LD1 [extracellular space] ⇌ 3',8'-LD1 [cytosol] | several | - | - | -
ACNGALACGLCGAL14ACGLCGALGLUSIDEte: blood group intracellular transport | VI3NeuAc-nLc6Cer [extracellular space] ⇌ VI3NeuAc-nLc6Cer [cytosol] | several | - | - | -
BHBt: (R)-3-Hydroxybutanoate transport via H+ symport | H+ [extracellular space] + (R)-3-hydroxybutyrate [extracellular space] ⇌ H+ [cytosol] + (R)-3-hydroxybutyrate [cytosol] | several | - | - | -
Coqe: Transport of q10 | ubiquinone-10 [extracellular space] ⇌ ubiquinone-10 [cytosol] | several | - | - | -
COt: CO transporter via diffusion | carbon monoxide [cytosol] ⇌ carbon monoxide [extracellular space] | several | - | - | -
CRMPte: crmp hs transport | ceramide 1-phosphate(2-) [cytosol] ⇌ ceramide 1-phosphate(2-) [extracellular space] | several | - | - | -
DADNt4: deoxyadenosine transport via diffusion | 2-deoxyadenosine [extracellular space] ⇌ 2-deoxyadenosine [cytosol] | several | - | - | -
FUCFUCFUCGALACGLC13GALACGLCGAL14ACGLCGALGLUSIDEte: blood group intracellular transport | (Gal)4 (Glc)1 (GlcNAc)3 (LFuc)3 (Cer)1 [extracellular space] ⇌ (Gal)4 (Glc)1 (GlcNAc)3 (LFuc)3 (Cer)1 [cytosol] | several | - | - | -
GALACGLCGALGBSIDEte: galacglcgalgbside hs transport | Gal-GlcNAc-Gal globoside [cytosol] ⇌ Gal-GlcNAc-Gal globoside [extracellular space] | several | - | - | -
GBSIDEte: globoside transport | globoside [cytosol] ⇌ globoside [extracellular space] | several | - | - | -
GD1B2te: gd1b2 hs transport | GD1beta [cytosol] ⇌ GD1beta [extracellular space] | several | - | - | -
GP1Cte: gp1c hs transport | GP1c [cytosol] ⇌ GP1c [extracellular space] | several | - | - | -
GQ1BALPHAte: gq1balpha hs transport | GQ1balpha [cytosol] ⇌ GQ1balpha [extracellular space] | several | - | - | -
HPACtr: hydroxyphenylacetate transport via diffusion | 4-hydroxyphenylacetate [cytosol] ⇌ 4-hydroxyphenylacetate [extracellular space] | several | - | - | -
KSII_CORE2t: keratan sulfate II (core2) transport, golgi to extracellular | keratan sulfate II (core 2-linked) [Golgi apparatus] → keratan sulfate II (core 2-linked) [extracellular space] | several | - | - | -
KSII_CORE4t: keratan sulfate II (core4) transport, golgi to extracellular | keratan sulfate II (core 4-linked) [Golgi apparatus] → keratan sulfate II (core 4-linked) [extracellular space] | several | - | - | -
KSIt: keratan sulfate I transport, golgi to extracellular | keratan sulfate I [Golgi apparatus] → keratan sulfate I [extracellular space] | several | - | - | -
LCTStg: lactose transport from Golgi to extracellular (via vesicle) | Lactose [Golgi apparatus] → Lactose [extracellular space] | several | - | - | -
MEPIVESSte: metanephrine secretion via secretory vesicle (ATP driven) | H2O [cytosol] + ATP(4-) [cytosol] + Metanephrine [cytosol] → H+ [cytosol] + ADP(3-) [cytosol] + phosphate [cytosol] + Metanephrine [extracellular space] | several | - | - | -
MERCPLACCYSt: 3-mercaptolactate-cysteine disulfide transport, extracellular | 3-mercaptolactate-cysteine disulfide [cytosol] → 3-mercaptolactate-cysteine disulfide [extracellular space] | several | - | - | -
N2M2NMASNt: n2m2nmasn transport, Golgi to extracellular | N-Acetyl-beta-D-glucosaminyl-1,2-alpha-D-mannosyl-1,3-(N-acetyl-beta-D-glucosaminyl-1,2-alpha-D-mannosyl-1,6)-(N-acetyl-beta-D-glucosaminyl-1,4)-beta-D-mannosyl-1,4-N-acetyl-beta-D-glucosaminyl-R [Golgi apparatus] → N-Acetyl-beta-D-glucosaminyl-1,2-alpha-D-mannosyl-1,3-(N-acetyl-beta-D-glucosaminyl-1,2-alpha-D-mannosyl-1,6)-(N-acetyl-beta-D-glucosaminyl-1,4)-beta-D-mannosyl-1,4-N-acetyl-beta-D-glucosaminyl-R [extracellular space] | several | - | - | -
O2t: o2 transport (diffusion) | O2 [extracellular space] ⇌ O2 [cytosol] | several | - | - | -
OAGD3te: oagd3 hs transport | 9-O-Acetylated GD3 [cytosol] ⇌ 9-O-Acetylated GD3 [extracellular space] | several | - | - | -
OAGT3te: oagt3 hs transport | 9-O-Acetylated GT3 [cytosol] ⇌ 9-O-Acetylated GT3 [extracellular space] | several | - | - | -
PHEACGLNt: PHEACGLN extracellular transport via diffusion | N(2)-phenylacetyl-L-glutamine [cytosol] ⇌ N(2)-phenylacetyl-L-glutamine [extracellular space] | several | - | - | -
r0892: Facilitated diffusion | UTP [cytosol] ⇌ UTP [extracellular space] | several | - | - | -
r0993: ATP-binding Cassette (ABC) TCDB:3.A.1.208.2 | H2O [cytosol] + ATP(4-) [cytosol] + chenodeoxycholate [cytosol] → H+ [cytosol] + ADP(3-) [cytosol] + phosphate [cytosol] + chenodeoxycholate [extracellular space] | several | - | - | -
r1116: ATP Exporter (ATP-E) TCDB:9.A.6.1.1 | ATP(4-) [cytosol] ⇌ ATP(4-) [extracellular space] | several | - | - | -
r1536: ATP-binding Cassette (ABC) TCDB:3.A.1.208.7 | H2O [cytosol] + ATP(4-) [cytosol] + Urate [cytosol] → H+ [cytosol] + ADP(3-) [cytosol] + phosphate [cytosol] + Urate [extracellular space] | several | - | - | -
S2L2FN2M2MASNt: s2l2fn2m2masn transport, Golgi to extracellular | PA6 [Golgi apparatus] → PA6 [extracellular space] | several | - | - | -
TAGt: triacylglycerol transport | triglyceride [extracellular space] ⇌ triglyceride [cytosol] | several | - | - | -
WHDDCAte: xenobiotic transport | omega hydroxy dodecanoate (n-C12:0) [extracellular space] ⇌ omega hydroxy dodecanoate (n-C12:0) [cytosol] | several | - | - | -
WHHDCAte: xenobiotic transport | omega hydroxy hexadecanoate (n-C16:0) [extracellular space] ⇌ omega hydroxy hexadecanoate (n-C16:0) [cytosol] | several | - | - | -
WHTTDCAte: xenobiotic transport | omega hydroxy tetradecanoate (n-C14:0) [extracellular space] ⇌ omega hydroxy tetradecanoate (n-C14:0) [cytosol] | several | - | - | -
XOLEST2te: cholesterol ester transporter | cholesterol ester [extracellular space] ⇌ cholesterol ester [cytosol] | several | - | - | -
XOLTRI25te: 25 trihydroxy cholesterol transport | 7alpha,25-dihydroxycholesterol [cytosol] ⇌ 7alpha,25-dihydroxycholesterol [extracellular space] | several | - | - | -
XOLTRI27te: 27 trihydroxy cholesterol transport | 7alpha,26-dihydroxycholesterol [cytosol] ⇌ 7alpha,26-dihydroxycholesterol [extracellular space] | several | - | - | -
BILGLCURte: bilirubin monoglucuronide transport MDR | H2O [cytosol] + ATP(4-) [cytosol] + mono(glucosyluronic acid)bilirubin [cytosol] → H+ [cytosol] + ADP(3-) [cytosol] + phosphate [cytosol] + mono(glucosyluronic acid)bilirubin [extracellular space] | several | - | (100689220) or (100689208) | -
r2353: Organic anion transporter 5 Utilized transport | mono(glucosyluronic acid)bilirubin [extracellular space] ⇌ mono(glucosyluronic acid)bilirubin [cytosol] | several | - | - | -
DOPAtu: Dopamine uniport | dopaminium(1+) [extracellular space] ⇌ dopaminium(1+) [cytosol] | several | - | 100761164 | -
DOPAVESSEC: Dopamine secretion via secretory vesicle (ATP driven) | 2 H2O [cytosol] + 2 ATP(4-) [cytosol] + 3 dopaminium(1+) [cytosol] → 2 H+ [cytosol] + 2 ADP(3-) [cytosol] + 2 phosphate [cytosol] + 3 dopaminium(1+) [extracellular space] | several | - | (100755842) or (100774860) | -
HISTAtu: Histamine uniport | histamium [extracellular space] ⇌ histamium [cytosol] | several | - | (100763775) or (100761164) | -
HISTAVESSEC: Histamine secretion via secretory vesicle (ATP driven) | 2 H2O [cytosol] + 2 ATP(4-) [cytosol] + 3 histamium [cytosol] → 2 H+ [cytosol] + 2 ADP(3-) [cytosol] + 2 phosphate [cytosol] + 3 histamium [extracellular space] | several | - | (100774860) or (100755842) | -
NRPPHRtu: Norepinephrine uniport | Norepinephrine [extracellular space] ⇌ Norepinephrine [cytosol] | several | - | (100763775) or (100761164) | -
NRPPHRVESSEC: Noradrenaline secretion via secretory vesicle (ATP driven) | 2 H2O [cytosol] + 2 ATP(4-) [cytosol] + 3 Norepinephrine [cytosol] → 2 H+ [cytosol] + 2 ADP(3-) [cytosol] + 2 phosphate [cytosol] + 3 Norepinephrine [extracellular space] | several | - | (100755842) or (100774860) | -
PRODt2r: D-proline reversible transport via proton symport | H+ [extracellular space] + D-proline [extracellular space] ⇌ H+ [cytosol] + D-proline [cytosol] | several | - | (100765800) or (100766093) | -
PRO_Dtde: D-proline transport, extracellular | D-proline [cytosol] ⇌ D-proline [extracellular space] | several | - | - | -
PROSTGE2t2: prostaglandin uniport | prostaglandin E2(1-) [extracellular space] ⇌ prostaglandin E2(1-) [cytosol] | several | - | (100761164) or (100763203) | -
PROSTGE2t3: prostaglandine E2 transport (ATP-dependent) | H2O [cytosol] + ATP(4-) [cytosol] + prostaglandin E2(1-) [cytosol] → H+ [cytosol] + ADP(3-) [cytosol] + phosphate [cytosol] + prostaglandin E2(1-) [extracellular space] | several | - | 100766754 | -